Lactobacillus reuteri strain 105k (Tjmoutinho/Lactobacillus): Methane metabolism
Organism: Limosilactobacillus reuteri
3 reactions and 4 genes.
The model file names no subsystems; reactions are grouped by the subsystem or pathway that their identifiers have in BiGG, VMH, KEGG or MetaCyc, so a group may be only a fragment of its pathway.

- D-arabino-6-Phospho-hex-3-ulose <-> D-fructose-6-phosphate in the cytosol. D-arabino-hex-3-ulose-6-phosphate isomerase (EC 5.3.1.27), encoded by 1598_._338_._peg_._234.
- ATP + D-fructose-6-phosphate <-> ADP + H+ + D-fructose-1,6-bisphosphate in the cytosol. ATP:D-fructose-6-phosphate 1-phosphotransferase (EC 2.7.1.11), encoded by 1598_._338_._peg_._320 or 1598_._338_._peg_._453.
- D-fructose-1,6-bisphosphate <-> Glycerone-phosphate + Glyceraldehyde3-phosphate in the cytosol. D-fructose-1,6-bisphosphate D-glyceraldehyde-3-phosphate-lyase (glycerone-phosphate-forming) (EC 4.1.2.13), encoded by 1598_._338_._peg_._1749.

Genes: 1598_._338_._peg_._320, 1598_._338_._peg_._453, 1598_._338_._peg_._1749, 1598_._338_._peg_._234